Fatty acid elongation in Streptococcus pyogenes NZ131
Subsystem of 471876.6 (emmamglass/Bacterial_Pathogens_GENRE_Database), a genome-scale metabolic model of Streptococcus pyogenes NZ131. It holds 9 reactions and 5 genes.
The model file names no subsystems; reactions are grouped by the subsystem or pathway that their identifiers have in BiGG, VMH, KEGG or MetaCyc, so a group may be only a fragment of its pathway.
The model names genes by KEGG entries, such as soz:Spy49_0440. These are probably homologs, not this organism's own genes.

1. Acetyl-Coa C-Acyltransferase, Putative / 3-Ketoacyl-Coa Thiolase, Putative (rxn19980_c), EC 2.3.1.16, 2.3.1.9
   Acetyl-CoA + Butyryl-CoA ⇌ 3-Oxohexanoyl-CoA + CoA  (cytosol)
   Genes: soz:Spy49_0440 or soz:Spy49_0123 or soz:Spy49_1268

2. Palmitoyl-Coa Deacylase (rxn20503_c), EC 3.1.2.2, 3.1.2.22
   H2O + Palmitoyl-CoA → CoA + H+ + Palmitate  (cytosol)
   Genes: cyb:CYB_0112

3. Enoyl-Coa Hydratase (C8:0) (rxn34729_c), EC 4.2.1.17, 4.2.1.74
   (S)-Hydroxyoctanoyl-CoA ⇌ (2E)-Octenoyl-CoA + H2O  (cytosol)
   Genes: dex:HWD60_13890

4. Enoyl-Coa Hydratase (C6:0) (rxn34728_c), EC 4.2.1.-, 4.2.1.17, 4.2.1.74
   (S)-Hydroxyhexanoyl-CoA ⇌ (2E)-Hexenoyl-CoA + H2O  (cytosol)
   Genes: dex:HWD60_13890

5. Enoyl-Coa Hydratase (C14:0) (rxn34732_c), EC 4.2.1.17, 4.2.1.74
   (S)-3-Hydroxytetradecanoyl-CoA ⇌ (2E)-Tetradecenoyl-CoA + H2O  (cytosol)
   Genes: dex:HWD60_13890

6. Enoyl-Coa Hydratase (C12:0) (rxn34731_c), EC 4.2.1.17, 4.2.1.74
   (S)-3-Hydroxydodecanoyl-CoA ⇌ (2E)-Dodecenoyl-CoA + H2O  (cytosol)
   Genes: dex:HWD60_13890

7. Enoyl-Coa Hydratase (C10:0) (rxn34730_c), EC 4.2.1.17, 4.2.1.74
   (S)-Hydroxydecanoyl-CoA ⇌ (2E)-Decenoyl-CoA + H2O  (cytosol)
   Genes: dex:HWD60_13890

8. (3S)-3-Hydroxyacyl-CoA hydro-lyase (rxn06216_c), EC 4.2.1.-, 4.2.1.134, 4.2.1.17
   (S)-3-Hydroxyacyl-CoA ⇌ trans-2-Enoyl-CoA + H2O  (cytosol)
   Genes: dex:HWD60_13890

9. Enoyl-Coa Hydratase (C16:0) (rxn34733_c), EC 4.2.1.17, 4.2.1.74
   (S)-3-Hydroxyhexadecanoyl-CoA ⇌ (2E)-Hexadecenoyl-CoA + H2O  (cytosol)
   Genes: dex:HWD60_13890

Genes: soz:Spy49_0440, soz:Spy49_0123, soz:Spy49_1268, cyb:CYB_0112, dex:HWD60_13890